A KEGG organism pathway
Organism: Alteromonas sp. Mac1 (Prokaryotes > Bacteria > other Gammaproteobacteria > Alteromonas)
The steps and any description are KEGG's general ones. This genome's genes are matched to them by orthology.

Reaction sequence 1:
Step 1: L-Aspartate => 4-Phospho-L-aspartate. ATP + L-Aspartate <=> ADP + 4-Phospho-L-aspartate (R00480, EC 2.7.2.4). Catalysed by aspartate kinase: AV939_03945; bifunctional aspartokinase / homoserine dehydrogenase 1: thrA (AV939_15550).
Step 2: 4-Phospho-L-aspartate => L-Aspartate 4-semialdehyde. L-Aspartate 4-semialdehyde + Orthophosphate + NADP+ <=> 4-Phospho-L-aspartate + NADPH + H+ (R02291, EC 1.2.1.11). Catalysed by aspartate-semialdehyde dehydrogenase: AV939_08665, AV939_12420.
Step 3: L-Aspartate 4-semialdehyde <=> L-Homoserine. L-Homoserine + NAD+ <=> L-Aspartate 4-semialdehyde + NADH + H+ (R01773, EC 1.1.1.3). Catalysed by bifunctional aspartokinase / homoserine dehydrogenase 1: thrA. Alternatively: L-Homoserine + NADP+ <=> L-Aspartate 4-semialdehyde + NADPH + H+ (R01775, EC 1.1.1.3). Catalysed by bifunctional aspartokinase / homoserine dehydrogenase 1: thrA.
Step 4: L-Homoserine => O-Phospho-L-homoserine. ATP + L-Homoserine <=> ADP + O-Phospho-L-homoserine (R01771, EC 2.7.1.39). Catalysed by homoserine kinase: AV939_15545.
Step 5: O-Phospho-L-homoserine => L-Threonine. O-Phospho-L-homoserine + H2O <=> L-Threonine + Orthophosphate (R01466, EC 4.2.3.1). Catalysed by threonine synthase: AV939_15540.

Reaction sequence 2:
Step 1: 3-Phospho-D-glycerate <=> 3-Phosphonooxypyruvate. 3-Phospho-D-glycerate + NAD+ <=> 3-Phosphonooxypyruvate + NADH + H+ (R01513, EC 1.1.1.95). Catalysed by D-3-phosphoglycerate dehydrogenase / 2-oxoglutarate reductase: AV939_15125.
Step 2: 3-Phosphonooxypyruvate <=> O-Phospho-L-serine. O-Phospho-L-serine + 2-Oxoglutarate <=> 3-Phosphonooxypyruvate + L-Glutamate (R04173, EC 2.6.1.52). Catalysed by phosphoserine aminotransferase: AV939_05790.
Step 3: O-Phospho-L-serine => L-Serine. O-Phospho-L-serine + H2O <=> L-Serine + Orthophosphate (R00582, EC 3.1.3.3). Catalysed by phosphoserine phosphatase: AV939_13135.

Reaction sequence 3:
Step 1: Choline => Betaine aldehyde. Choline + Acceptor <=> Betaine aldehyde + Reduced acceptor (R01025, EC 1.1.99.1). Catalysed by choline dehydrogenase: AV939_10935.
Step 2: Betaine aldehyde => Betaine. Betaine aldehyde + NAD+ + H2O <=> Betaine + NADH + 2 H+ (R02565, EC 1.2.1.8). Catalysed by betaine-aldehyde dehydrogenase: AV939_10940. Alternatively: Betaine aldehyde + NADP+ + H2O <=> Betaine + NADPH + 2 H+ (R02566, EC 1.2.1.8). Catalysed by betaine-aldehyde dehydrogenase: AV939_10940.

Reaction sequence 4:
Step 1: Glycine + Lipoylprotein <=> [Protein]-S8-aminomethyldihydrolipoyllysine + CO2 (R03425, EC 1.4.4.2). Catalysed by glycine cleavage system P protein (glycine dehydrogenase): AV939_15000.
Step 2: [Protein]-S8-aminomethyldihydrolipoyllysine + Tetrahydrofolate <=> Dihydrolipoylprotein + 5,10-Methylenetetrahydrofolate + Ammonia (R04125, EC 2.1.2.10). Catalysed by glycine cleavage system T protein (aminomethyltransferase): gcvT (AV939_15010).
Step 3: Dihydrolipoylprotein => Lipoylprotein. Dihydrolipoylprotein + NAD+ <=> Lipoylprotein + NADH + H+ (R03815, EC 1.8.1.4). Catalysed by dihydrolipoyl dehydrogenase: AV939_15185.
Step 4: From the substrate of step 2: Glycine + Tetrahydrofolate => Ammonia + 5,10-Methylenetetrahydrofolate. Glycine + Tetrahydrofolate + NAD+ <=> 5,10-Methylenetetrahydrofolate + Ammonia + CO2 + NADH + H+ (R01221, EC 1.4.1.27). Catalysed by glycine cleavage system P protein (glycine dehydrogenase): AV939_15000; dihydrolipoyl dehydrogenase: AV939_15185; glycine cleavage system T protein (aminomethyltransferase): gcvT; glycine cleavage system H protein: AV939_15005.

Reaction sequence 5:
Step 1: Betaine => N,N-Dimethylglycine. Betaine + NADH + H+ + Oxygen <=> N,N-Dimethylglycine + NAD+ + Formaldehyde + H2O (R13016, EC 1.14.13.251). Catalysed by glycine betaine monooxygenase A: AV939_00505; glycine betaine monooxygenase B: AV939_00515.
Step 2: N,N-Dimethylglycine => Sarcosine. N,N-Dimethylglycine + 2 Oxidized ferredoxin + H2O <=> Sarcosine + Formaldehyde + 2 Reduced ferredoxin + 2 H+ (R13028, EC 1.5.7.3). Catalysed by N,N-dimethylglycine/sarcosine dehydrogenase: AV939_00485; N,N-dimethylglycine/sarcosine catabolism electron transfer flavoprotein subunit beta: AV939_00470.
Step 3: Sarcosine => Glycine. Sarcosine + H2O + Oxygen <=> Glycine + Formaldehyde + Hydrogen peroxide (R00610, EC 1.5.3.1). Catalysed by sarcosine oxidase, subunit alpha: AV939_00535; sarcosine oxidase, subunit beta: AV939_00525; sarcosine oxidase, subunit delta: AV939_00530; sarcosine oxidase, subunit gamma: AV939_00540. Alternatively: Sarcosine + Tetrahydrofolate + Oxygen <=> Glycine + 5,10-Methylenetetrahydrofolate + Hydrogen peroxide (R12967, EC 1.5.3.24). Catalysed by sarcosine oxidase, subunit alpha: AV939_00535; sarcosine oxidase, subunit beta: AV939_00525; sarcosine oxidase, subunit delta: AV939_00530; sarcosine oxidase, subunit gamma: AV939_00540. Alternatively: Sarcosine + 2 Oxidized ferredoxin + H2O <=> Glycine + Formaldehyde + 2 Reduced ferredoxin + 2 H+ (R13029, EC 1.5.7.3). Catalysed by N,N-dimethylglycine/sarcosine dehydrogenase: AV939_00485; N,N-dimethylglycine/sarcosine catabolism electron transfer flavoprotein subunit beta: AV939_00470.
Step 4: Glycine <=> L-Serine. 5,10-Methylenetetrahydrofolate + Glycine + H2O <=> Tetrahydrofolate + L-Serine (R00945, EC 2.1.2.1). Catalysed by glycine hydroxymethyltransferase: glyA (AV939_00520), glyA (AV939_13105).
Step 5: L-Serine => Pyruvate. L-Serine <=> Pyruvate + Ammonia (R00220, EC 4.3.1.17, 4.3.1.19). Catalysed by L-serine dehydratase: AV939_00560, AV939_05220; threonine dehydratase: AV939_17050, AV939_19600.

Further reactions:
* Glycine => Glyoxylate. Glycine + H2O + Oxygen <=> Glyoxylate + Ammonia + Hydrogen peroxide (R00366, EC 1.4.3.3). Catalysed by D-amino-acid oxidase: AV939_12055.
* Glycine <=> L-2-Amino-3-oxobutanoic acid. Acetyl-CoA + Glycine <=> CoA + L-2-Amino-3-oxobutanoic acid (R00371, EC 2.3.1.29). Catalysed by glycine C-acetyltransferase: AV939_00330.
* Glycine <=> Glyoxylate. Glycine + 2-Oxoglutarate <=> Glyoxylate + L-Glutamate (R00372, EC 2.6.1.44). Catalysed by alanine-glyoxylate transaminase / serine-glyoxylate transaminase / serine-pyruvate transaminase: AV939_05285.
* L-Threonine => 2-Oxobutanoate. L-Threonine <=> 2-Oxobutanoate + Ammonia (R00996, EC 4.3.1.19). Catalysed by threonine dehydratase: AV939_17050, AV939_19600.
* L-Threonine => L-2-Amino-3-oxobutanoic acid. L-Threonine + NAD+ <=> L-2-Amino-3-oxobutanoic acid + NADH + H+ (R01465, EC 1.1.1.103). Catalysed by threonine 3-dehydrogenase: tdh (AV939_00335).
* L-Serine <=> Hydroxypyruvate. L-Serine + Pyruvate <=> Hydroxypyruvate + L-Alanine (R00585, EC 2.6.1.51). Catalysed by alanine-glyoxylate transaminase / serine-glyoxylate transaminase / serine-pyruvate transaminase: AV939_05285.
* L-Serine <=> Glycine. L-Serine + Glyoxylate <=> Hydroxypyruvate + Glycine (R00588, EC 2.6.1.45). Catalysed by alanine-glyoxylate transaminase / serine-glyoxylate transaminase / serine-pyruvate transaminase: AV939_05285.
* L-Serine <=> D-Serine (R00589, EC 5.1.1.10). Catalysed by amino-acid racemase: AV939_19495.
* L-Serine => Phosphatidylserine. CDP-diacylglycerol + L-Serine <=> CMP + Phosphatidylserine (R01800, EC 2.7.8.8). Catalysed by CDP-diacylglycerol---serine O-phosphatidyltransferase: AV939_12960.
* L-Serine => L-Tryptophan. L-Serine + Indoleglycerol phosphate <=> L-Tryptophan + D-Glyceraldehyde 3-phosphate + H2O (R02722, EC 4.2.1.20). Catalysed by tryptophan synthase alpha chain: AV939_08335; tryptophan synthase beta chain: AV939_08330.
* D-Glycerate <=> Hydroxypyruvate. D-Glycerate + NAD+ <=> Hydroxypyruvate + NADH + H+ (R01388, EC 1.1.1.29). Catalysed by glycerate dehydrogenase: AV939_19675.
* D-Glycerate => 3-Phospho-D-glycerate. ATP + D-Glycerate <=> ADP + 3-Phospho-D-glycerate (R01514, EC 2.7.1.31). Catalysed by D-glycerate 3-kinase: AV939_06085.
* D-Glycerate => 2-Phospho-D-glycerate. D-Glycerate + ATP <=> 2-Phospho-D-glycerate + ADP (R08572, EC 2.7.1.165). Catalysed by glycerate 2-kinase: AV939_15780.
* 2-Phospho-D-glycerate <=> 3-Phospho-D-glycerate (R01518, EC 5.4.2.11). Catalysed by 2,3-bisphosphoglycerate-dependent phosphoglycerate mutase: gpmA (AV939_01775).

This pathway is Glycine, serine and threonine metabolism - Alteromonas sp. Mac1.
KEGG pathway ale00260
Class: Metabolism > Amino acid metabolism

Serine is derived from 3-phospho-D-glycerate, an intermediate of glycolysis, and glycine is derived from serine. Threonine is an essential amino acid, which animals cannot synthesize. In bacteria and plants, threonine is derived from aspartate.

Modules complete in this genome:
* Serine biosynthesis, glycerate-3P => serine (M00020)
* Threonine biosynthesis, aspartate => homoserine => threonine (M00018)
* Betaine biosynthesis, choline => betaine (M00555)
* Glycine cleavage system (M00621)
